Fatty acid degradation in Nocardioides sp. (strain BAA-499 / JS614)
Subsystem of Path2Models BMID000000141618, a genome-scale metabolic model of Nocardioides sp. (strain BAA-499 / JS614). It holds 40 reactions and 88 genes.
The model assigns no subsystems; reactions are grouped by the KEGG pathway of their KEGG reaction, so a group may be only a fragment of its pathway. Arrows are two-way because the pipeline did not curate directions.

reaction | equation | compartment | EC | gene rule | PMID
Butanoyl-CoA:oxygen 2-oxidoreductase | H(+) + crotonoyl-CoA(4-) + FADH2 <-> H(+) + butanoyl-CoA + FAD | intracellular | 1.3.3.6, 1.3.8.1, 1.3.8.7, 1.3.99.-, 1.3.99.2, 1.3.99.3 | Noca_3506 or Noca_0046 or Noca_1832 or Noca_2604 or Noca_4130 or Noca_4554 or Noca_0437 | -
butanoyl-CoA:acetyl-CoA C-butanoyltransferase | CoA + 3-oxohexanoyl-CoA <-> acetyl-CoA(4-) + butanoyl-CoA | intracellular | 2.3.1.155, 2.3.1.16, 2.3.1.9 | Noca_1371 or Noca_1797 or Noca_1828 or Noca_2734 or Noca_2740 or Noca_2764 or Noca_2847 or Noca_4142 or Noca_4563 or Noca_1013 or Noca_2853 | -
Hexanoyl-CoA:acetyl-CoA C-acyltransferase | CoA + 3-oxooctanoyl-CoA <-> acetyl-CoA(4-) + hexanoyl-CoA | intracellular | 2.3.1.155, 2.3.1.16, 2.3.1.9 | Noca_1013 or Noca_2853 | -
Octanoyl-CoA:acetyl-CoA C-acyltransferase | CoA + 3-oxodecanoyl-CoA <-> acetyl-CoA(4-) + octanoyl-CoA(4-) | intracellular | 2.3.1.155, 2.3.1.16, 2.3.1.9 | Noca_1013 or Noca_2853 | -
Decanoyl-CoA:acetyl-CoA C-acyltransferase | CoA + 3-oxolauroyl-CoA <-> acetyl-CoA(4-) + decanoyl-CoA | intracellular | 2.3.1.155, 2.3.1.16, 2.3.1.9 | Noca_1013 or Noca_2853 | -
Lauroyl-CoA:acetyl-CoA C-acyltransferase | CoA + 3-oxotetradecanoyl-CoA <-> acetyl-CoA(4-) + lauroyl-CoA(4-) | intracellular | 2.3.1.155, 2.3.1.16, 2.3.1.9 | Noca_1013 or Noca_2853 | -
myristoyl-CoA:acetylCoA C-myristoyltransferase | CoA + 3-oxopalmitoyl-CoA(4-) <-> acetyl-CoA(4-) + myristoyl-CoA(4-) | intracellular | 2.3.1.155, 2.3.1.16, 2.3.1.9 | Noca_1013 or Noca_2853 | -
Acetyl-CoA:acetyl-CoA C-acetyltransferase | CoA + acetoacetyl-CoA(4-) <-> 2 acetyl-CoA(4-) | intracellular | 2.3.1.16, 2.3.1.9 | Noca_1371 or Noca_1797 or Noca_1828 or Noca_2734 or Noca_2740 or Noca_2764 or Noca_2847 or Noca_4142 or Noca_4563 | -
Tetradecanoyl-CoA:(acceptor) 2,3-oxidoreductase | H(+) + myristoyl-CoA(4-) + FAD <-> H(+) + FADH2 + trans-tetradec-2-enoyl-CoA | intracellular | 1.3.3.6, 1.3.8.7, 1.3.8.8, 1.3.8.9, 1.3.99.-, 1.3.99.13, 1.3.99.3 | Noca_0046 or Noca_1832 or Noca_2604 or Noca_4130 or Noca_4554 or Noca_0437 | -
(S)-3-Hydroxytetradecanoyl-CoA hydro-lyase | H2O + trans-tetradec-2-enoyl-CoA <-> (S)-3-hydroxytetradecanoyl-CoA | intracellular | 4.2.1.17, 4.2.1.74 | Noca_0288 or Noca_0802 or Noca_2127 or Noca_2726 or Noca_2743 or Noca_4139 or Noca_4562 | -
(S)-3-Hydroxytetradecanoyl-CoA:NAD+ oxidoreductase | H(+) + NADH(2-) + 3-oxotetradecanoyl-CoA <-> (S)-3-hydroxytetradecanoyl-CoA + NAD(+) | intracellular | 1.1.1.211, 1.1.1.35 | Noca_4562 | -
(S)-3-Hydroxybutanoyl-CoA:NAD+ oxidoreductase | H(+) + NADH(2-) + acetoacetyl-CoA(4-) <-> (S)-3-hydroxybutanoyl-CoA(4-) + NAD(+) | intracellular | 1.1.1.157, 1.1.1.211, 1.1.1.35 | Noca_4562 or Noca_1784 or Noca_4074 or Noca_4294 | -
(S)-3-Hydroxybutanoyl-CoA hydro-lyase | H2O + crotonoyl-CoA(4-) <-> (S)-3-hydroxybutanoyl-CoA(4-) | intracellular | 4.2.1.-, 4.2.1.116, 4.2.1.17, 4.2.1.55 | Noca_0288 or Noca_0802 or Noca_2127 or Noca_2726 or Noca_2743 or Noca_4139 or Noca_4562 or MetaCyc_GH4V_874_MONOMER or MetaCyc_GH4V_879_MONOMER or MetaCyc_GH4V_2162_MONOMER | -
(S)-3-Hydroxybutanoyl-CoA 3-epimerase | (R)-3-hydroxybutanoyl-CoA(4-) <-> (S)-3-hydroxybutanoyl-CoA(4-) | intracellular | 5.1.2.3 | Noca_4562 | -
(S)-hydroxyhexanoyl-CoA:NAD+ oxidoreductase | H(+) + NADH(2-) + 3-oxohexanoyl-CoA <-> (S)-3-hydroxyhexanoyl-CoA + NAD(+) | intracellular | 1.1.1.211, 1.1.1.35 | Noca_4562 | -
(S)-Hydroxyhexanoyl-CoA hydro-lyase | H2O + trans-hex-2-enoyl-CoA <-> (S)-3-hydroxyhexanoyl-CoA | intracellular | 4.2.1.-, 4.2.1.17, 4.2.1.74 | Noca_0288 or Noca_0802 or Noca_2127 or Noca_2726 or Noca_2743 or Noca_4139 or Noca_4562 | -
(S)-hydroxyoctanoyl-CoA:NAD+ oxidoreductase | H(+) + NADH(2-) + 3-oxooctanoyl-CoA <-> (S)-3-hydroxyoctanoyl-CoA + NAD(+) | intracellular | 1.1.1.211, 1.1.1.35 | Noca_4562 | -
(S)-Hydroxyoctanoyl-CoA hydro-lyase | H2O + trans-oct-2-enoyl-CoA <-> (S)-3-hydroxyoctanoyl-CoA | intracellular | 4.2.1.17, 4.2.1.74 | Noca_0288 or Noca_0802 or Noca_2127 or Noca_2726 or Noca_2743 or Noca_4139 or Noca_4562 | -
(S)-hydroxydecanoyl-CoA:NAD+ oxidoreductase | H(+) + NADH(2-) + 3-oxodecanoyl-CoA <-> (S)-3-hydroxydecanoyl-CoA + NAD(+) | intracellular | 1.1.1.211, 1.1.1.35 | Noca_4562 | -
(S)-Hydroxydecanoyl-CoA hydro-lyase | H2O + trans-dec-2-enoyl-CoA <-> (S)-3-hydroxydecanoyl-CoA | intracellular | 4.2.1.17, 4.2.1.74 | Noca_0288 or Noca_0802 or Noca_2127 or Noca_2726 or Noca_2743 or Noca_4139 or Noca_4562 or MetaCyc_GH4V_874_MONOMER or MetaCyc_GH4V_879_MONOMER or MetaCyc_GH4V_2162_MONOMER | -
(S)-3-hydroxydodecanoyl-CoA:NAD+ oxidoreductase | H(+) + NADH(2-) + 3-oxolauroyl-CoA <-> (S)-3-hydroxylauroyl-CoA + NAD(+) | intracellular | 1.1.1.211, 1.1.1.35 | Noca_4562 | -
(S)-3-Hydroxydodecanoyl-CoA hydro-lyase | H2O + trans-dodec-2-enoyl-CoA(4-) <-> (S)-3-hydroxylauroyl-CoA | intracellular | 4.2.1.17, 4.2.1.74 | Noca_0288 or Noca_0802 or Noca_2127 or Noca_2726 or Noca_2743 or Noca_4139 or Noca_4562 | -
primary_alcohol:NAD+ oxidoreductase | H(+) + NADH(2-) + aldehyde <-> NAD(+) + a primary alcohol | intracellular | 1.1.1.1, 1.1.1.71 | Noca_2363 or Noca_3322 or MetaCyc_GH4V_111_MONOMER or MetaCyc_GH4V_133_MONOMER or MetaCyc_GH4V_183_MONOMER or MetaCyc_GH4V_1185_MONOMER or MetaCyc_GH4V_1195_MONOMER or MetaCyc_GH4V_1754_MONOMER or MetaCyc_GH4V_1954_MONOMER or MetaCyc_GH4V_2033_MONOMER or MetaCyc_GH4V_2155_MONOMER or MetaCyc_GH4V_2218_MONOMER or MetaCyc_GH4V_2398_MONOMER or MetaCyc_GH4V_2461_MONOMER or MetaCyc_GH4V_2717_MONOMER or MetaCyc_GH4V_3210_MONOMER or MetaCyc_GH4V_3367_MONOMER or MetaCyc_GH4V_3372_MONOMER or MetaCyc_GH4V_3518_MONOMER or MetaCyc_GH4V_3700_MONOMER or MetaCyc_GH4V_4149_MONOMER or MetaCyc_GH4V_4227_MONOMER or MetaCyc_GH4V_4515_MONOMER | -
Alkane,reduced-rubredoxin:oxygen 1-oxidoreductase | A + dioxygen + a reduced rubredoxin <-> H2O + an oxidized rubredoxin + a primary alcohol | intracellular | 1.14.15.3 | Noca_0122 | -
Fatty acid,reduced rubredoxin:oxygen oxidoreductase (omega-hydroxylating) | H2O + an oxidized rubredoxin + omega-hydroxy fatty acid <-> dioxygen + a reduced rubredoxin + fatty acid anion | intracellular | 1.14.15.3 | Noca_0122 | -
rubredoxin:NAD+ oxidoreductase | H(+) + 2 a reduced rubredoxin + NAD(+) <-> NADH(2-) + 2 an oxidized rubredoxin | intracellular | 1.18.1.1, 1.18.1.3, 1.18.1.4 | Noca_0832 or Noca_4282 | -
Aldehyde:NAD+ oxidoreductase | H2O + aldehyde + NAD(+) <-> 2 H(+) + NADH(2-) + fatty acid anion | intracellular | 1.2.1.3, 1.2.1.5 | Noca_0846 or Noca_1053 or Noca_2092 or Noca_2095 or Noca_4004 or Noca_4281 or MetaCyc_GH4V_40_MONOMER or MetaCyc_GH4V_89_MONOMER or MetaCyc_GH4V_1207_MONOMER or MetaCyc_GH4V_1445_MONOMER or MetaCyc_GH4V_2130_MONOMER or MetaCyc_GH4V_3267_MONOMER or MetaCyc_GH4V_3579_MONOMER or MetaCyc_GH4V_3683_MONOMER or MetaCyc_GH4V_4238_MONOMER or MetaCyc_GH4V_4249_MONOMER or MetaCyc_GH4V_4332_MONOMER or MetaCyc_GH4V_863_MONOMER or MetaCyc_GH4V_1072_MONOMER or MetaCyc_GH4V_2127_MONOMER or MetaCyc_GH4V_4053_MONOMER | -
Fatty acid,reduced-flavoprotein:oxygen oxidoreductase (omega-hydroxylating) | H2O + an oxidized flavoprotein + omega-hydroxy fatty acid <-> a reduced flavoprotein + dioxygen + fatty acid anion | intracellular | 1.14.15.3 | Noca_0122 | -
Fatty acid,reduced-flaboprotein:oxygen oxidoreductase (RH-hydroxylating or -epoxidizing) | 2-hydroxy fatty acid + H2O + an oxidized flavoprotein <-> a reduced flavoprotein + dioxygen + fatty acid anion | intracellular | 1.14.14.1 | Noca_3536 | -
aldehyde:acceptor oxidoreductase | H2O + aldehyde + an oxidized electron acceptor <-> H(+) + AH2 + fatty acid anion | intracellular | 1.2.99.3, 1.2.99.6, 1.2.99.7 | MetaCyc_GH4V_3578_MONOMER | -
(S)-3-Hydroxyhexadecanoyl-CoA:NAD+ oxidoreductase | H(+) + NADH(2-) + 3-oxopalmitoyl-CoA(4-) <-> NAD(+) + (S)-3-hydroxypalmitoyl-CoA | intracellular | 1.1.1.211, 1.1.1.35 | Noca_4562 | -
(S)-3-Hydroxyhexadecanoyl-CoA hydro-lyase | H2O + (E)-hexadec-2-enoyl-CoA <-> (S)-3-hydroxypalmitoyl-CoA | intracellular | 4.2.1.17, 4.2.1.74 | Noca_0288 or Noca_0802 or Noca_2127 or Noca_2726 or Noca_2743 or Noca_4139 or Noca_4562 | -
Lauroyl-CoA:(acceptor) 2,3-oxidoreductase | H(+) + lauroyl-CoA(4-) + FAD <-> H(+) + FADH2 + trans-dodec-2-enoyl-CoA(4-) | intracellular | 1.3.3.6, 1.3.8.7, 1.3.8.8, 1.3.99.-, 1.3.99.13, 1.3.99.3 | Noca_0046 or Noca_1832 or Noca_2604 or Noca_4130 or Noca_4554 or Noca_0437 | -
Decanoyl-CoA:(acceptor) 2,3-oxidoreductase | H(+) + FADH2 + trans-dec-2-enoyl-CoA <-> H(+) + decanoyl-CoA + FAD | intracellular | 1.3.3.6, 1.3.8.7, 1.3.8.8, 1.3.99.-, 1.3.99.13, 1.3.99.3 | Noca_0046 or Noca_1832 or Noca_2604 or Noca_4130 or Noca_4554 or Noca_0437 | -
Octanoyl-CoA:oxygen 2-oxidoreductase | H(+) + octanoyl-CoA(4-) + FAD <-> H(+) + FADH2 + trans-oct-2-enoyl-CoA | intracellular | 1.3.3.6, 1.3.8.7, 1.3.8.8, 1.3.99.-, 1.3.99.13, 1.3.99.3 | Noca_0046 or Noca_1832 or Noca_2604 or Noca_4130 or Noca_4554 or Noca_0437 | -
Hexanoyl-CoA:(acceptor) 2,3-oxidoreductase | H(+) + FADH2 + trans-hex-2-enoyl-CoA <-> H(+) + hexanoyl-CoA + FAD | intracellular | 1.3.3.6, 1.3.8.1, 1.3.8.7, 1.3.8.8, 1.3.99.-, 1.3.99.13, 1.3.99.2, 1.3.99.3 | Noca_3506 or Noca_0046 or Noca_1832 or Noca_2604 or Noca_4130 or Noca_4554 or Noca_0437 | -
cis,cis-3,6-Dodecadienoyl-CoA delta3-cis-delta2-trans-isomerase | trans,cis-Lauro-2,6-dienoyl-CoA <-> cis,cis-3,6-Dodecadienoyl-CoA | intracellular | 5.3.3.8 | Noca_4562 | -
Glutaryl-CoA:(acceptor) 2,3-oxidoreductase (decarboxylating) | H(+) + CO(2) + crotonoyl-CoA(4-) + FADH2 <-> 2 H(+) + glutaryl-CoA(5-) + FAD | intracellular | 1.3.8.6, 1.3.99.7 | Noca_4292 | -
Palmitoyl-CoA:oxygen 2-oxidoreductase | H(+) + palmitoyl-CoA + FAD <-> H(+) + FADH2 + (E)-hexadec-2-enoyl-CoA | intracellular | 1.3.3.6, 1.3.8.7, 1.3.8.8, 1.3.8.9, 1.3.99.-, 1.3.99.13, 1.3.99.3 | Noca_0046 or Noca_1832 or Noca_2604 or Noca_4130 or Noca_4554 or Noca_0437 | -
Palmitate:CoA ligase (AMP-forming) | diphosphate(3-) + AMP + palmitoyl-CoA <-> palmitate + CoA + ATP | intracellular | 6.2.1.12, 6.2.1.3 | Noca_0491 or Noca_1894 or Noca_2616 or Noca_2618 or Noca_3113 or Noca_3617 or Noca_4335 | -

Genes: Noca_3506, Noca_0046, Noca_1832, Noca_2604, Noca_4130, Noca_4554, Noca_0437, Noca_4562, Noca_1784, Noca_4074, Noca_4294, Noca_0288, Noca_0802, Noca_2127, Noca_2726, Noca_2743, Noca_4139, MetaCyc_GH4V_874_MONOMER, MetaCyc_GH4V_879_MONOMER, MetaCyc_GH4V_2162_MONOMER, Noca_1371, Noca_1797, Noca_1828, Noca_2734, Noca_2740, Noca_2764, Noca_2847, Noca_4142, Noca_4563, Noca_1013, Noca_2853, Noca_0122, Noca_2363, Noca_3322, MetaCyc_GH4V_111_MONOMER, MetaCyc_GH4V_133_MONOMER, MetaCyc_GH4V_183_MONOMER, MetaCyc_GH4V_1185_MONOMER, MetaCyc_GH4V_1195_MONOMER, MetaCyc_GH4V_1754_MONOMER, MetaCyc_GH4V_1954_MONOMER, MetaCyc_GH4V_2033_MONOMER, MetaCyc_GH4V_2155_MONOMER, MetaCyc_GH4V_2218_MONOMER, MetaCyc_GH4V_2398_MONOMER, MetaCyc_GH4V_2461_MONOMER, MetaCyc_GH4V_2717_MONOMER, MetaCyc_GH4V_3210_MONOMER, MetaCyc_GH4V_3367_MONOMER, MetaCyc_GH4V_3372_MONOMER, MetaCyc_GH4V_3518_MONOMER, MetaCyc_GH4V_3700_MONOMER, MetaCyc_GH4V_4149_MONOMER, MetaCyc_GH4V_4227_MONOMER, MetaCyc_GH4V_4515_MONOMER, Noca_4292, Noca_0846, Noca_1053, Noca_2092, Noca_2095, Noca_4004, Noca_4281, MetaCyc_GH4V_40_MONOMER, MetaCyc_GH4V_89_MONOMER, MetaCyc_GH4V_1207_MONOMER, MetaCyc_GH4V_1445_MONOMER, MetaCyc_GH4V_2130_MONOMER, MetaCyc_GH4V_3267_MONOMER, MetaCyc_GH4V_3579_MONOMER, MetaCyc_GH4V_3683_MONOMER, MetaCyc_GH4V_4238_MONOMER, MetaCyc_GH4V_4249_MONOMER, MetaCyc_GH4V_4332_MONOMER, MetaCyc_GH4V_863_MONOMER, MetaCyc_GH4V_1072_MONOMER, MetaCyc_GH4V_2127_MONOMER, MetaCyc_GH4V_4053_MONOMER, Noca_3536, Noca_0491, Noca_1894, Noca_2616, Noca_2618, Noca_3113, Noca_3617, Noca_4335, Noca_0832, Noca_4282, MetaCyc_GH4V_3578_MONOMER